Sulfur cycle - Desulfovibrio desulfuricans ATCC 27774
KEGG pathway dds01320
Organism: Desulfovibrio desulfuricans ATCC 27774 (Prokaryotes > Bacteria > Thermodesulfobacteriota > Desulfovibrio)
Projected from a reference pathway through KEGG orthologs, so not all of it need apply to this organism.
Class: Pathway map

Sulfur is one of the six most common chemical elements CHNOPS that constitute living organisms. This map shows a biogeochemical cycle of sulfur compounds and how different microorganisms are responsible for chemical transformations under different environments including atmospheric, hydrospheric and lithospheric environments. Details of chemical reactions and responsible enzymes are shown in map00920 for Sulfur metabolism. Here chemical transformations are represented by KEGG modules, including sulfur reduction from elemental sulfur to hydrogen sulfide by sulfur-reducing bacteria and archaea, sulfide oxidation from hydrogen sulfide to elemental sulfur by sulfur-oxidizing phototrophs, sulfur oxidataion from thiosulfate to sulfate by sulfur-oxidizing chemotrophs, dissimilatory sulfate reduction by sulfate-reducing bacteria and archaea, and assimilatory sulfate reduction by both prokaryotes and eukaryotes excluding animals.

Dissimilatory sulfate reduction, sulfate => H2S (module M00596, complete in this genome):
1. Sulfate => Adenylyl sulfate. ATP + Sulfate <=> Diphosphate + Adenylyl sulfate (R00529, EC 2.7.7.4). Catalysed by sulfate adenylyltransferase: Ddes_0454.
2. Adenylyl sulfate => Sulfite. AMP + Sulfite + FAD <=> Adenylyl sulfate + FADH2 (R08553, EC 1.8.99.2). Catalysed by adenylylsulfate reductase, subunit A: Ddes_2129; adenylylsulfate reductase, subunit B: Ddes_2130.
3. Sulfite => Protein-trisulfide. Protein-trisulfide + NAD+ + 3 H2O <=> Protein dithiol + Sulfite + NADH + H+ (R00861, EC 1.8.1.22). Catalysed by dissimilatory sulfite reductase alpha subunit: Ddes_0921, Ddes_2295; dissimilatory sulfite reductase beta subunit: Ddes_0920, Ddes_2294.
4. Protein-trisulfide => Hydrogen sulfide. Hydrogen sulfide + Protein dithiol + 2 p-Benzoquinone <=> Protein-trisulfide + 2 Hydroquinone (R13227, EC 1.8.5.10). Catalysed by [DsrC]-trisulfide reductase subunit M: Ddes_0451; [DsrC]-trisulfide reductase subunit K: Ddes_0450; [DsrC]-trisulfide reductase subunit J: Ddes_0449; [DsrC]-trisulfide reductase subunit O: Ddes_0448; [DsrC]-trisulfide reductase subunit P: Ddes_0447.

Further reactions:
  Adenylyl sulfate => 3'-Phosphoadenylyl sulfate. ATP + Adenylyl sulfate <=> ADP + 3'-Phosphoadenylyl sulfate (R00509, EC 2.7.1.25). Catalysed by adenylylsulfate kinase: Ddes_0122.
  Hydrogen sulfide => L-Cysteine. O-Acetyl-L-serine + Hydrogen sulfide <=> L-Cysteine + Acetate (R00897, EC 2.5.1.47). Catalysed by cysteine synthase: Ddes_0149.

Modules complete in this genome:
  Cysteine biosynthesis, serine => cysteine (M00021)
  Dissimilatory sulfate reduction, sulfate => H2S (M00596)
